Clostridium_butyricum_E4_str__BoNT_E_BL5262_SEED_model (marcelo-nd/bacarena_DF): Inositol phosphate metabolism
Organism: Clostridium butyricum
3 reactions and 5 genes.
The model file names no subsystems; reactions are grouped by the subsystem or pathway that their identifiers have in BiGG, VMH, KEGG or MetaCyc, so a group may be only a fragment of its pathway.

1. ATP:1D-myo-inositol-1,3,4,6-tetrakisphosphate 5-phosphotransferase, EC 2.7.1.140
   ATP + Inositol 1,3,4,6-tetrakisphosphate <-> ADP + Inositol 1,3,4,5,6-pentakisphosphate  (cytosol_0)
   Genes: fig|632245.3.peg.1355

2. myo inositol hexakisphosphate 4 phosphohydrolase, EC 3.1.3.26, 3.1.3.62
   H2O + Phytate <-> Phosphate + H+ + Inositol 1,2,3,5,6-pentakisphosphate  (cytosol_0)
   Genes: fig|632245.3.peg.3380 or fig|632245.3.peg.997 or fig|632245.3.peg.653

3. 3D 3 54 Trihydroxycyclohexane 1 2 dione acylhydrolase decyclizing, EC 3.7.1.-, 3.7.1.22
   H2O + DKDI -> H+ + 5-Deoxy glucuronic acid  (cytosol_0)
   Genes: fig|632245.3.peg.1690

Genes: fig|632245.3.peg.1355, fig|632245.3.peg.3380, fig|632245.3.peg.997, fig|632245.3.peg.653, fig|632245.3.peg.1690